Mergem of model_cgriseus translated to metanetx (mergem v1.1.0) (natJimenez/eukaryo_methods): Transport (part 11 of 21)
Organism: an organism or community that the file does not name
2427 reactions and 404 genes.
The model file names no subsystems; reactions are grouped by the subsystem or pathway that their identifiers have in BiGG, VMH, KEGG or MetaCyc, so a group may be only a fragment of its pathway.

1094. 1.0 N-Acyl-L-homoserine (cytop) => 1.0 N-Acyl-L-homoserine (vacu) (TO0018044_vacmem__vacmem)
   N-Acyl-L-homoserine [cytoplasmic] -> N-Acyl-L-homoserine [vacuole]
   Genes: EGW08500_1

1095. 1.0 H+ (vacu) + 1.0 N-Acyl-L-homoserine (vacu) => 1.0 N-Acyl-L-homoserine (cytop) + 1.0 H+ (cytop) (TI1018044_vacmem__vacmem)
   H+ [vacuole] + N-Acyl-L-homoserine [vacuole] -> N-Acyl-L-homoserine [cytoplasmic] + H+ [cytoplasmic]
   Genes: EGW14112_1 or I79_000278 or EGW08830_1 or EGW01754_1 or EGV96050_1

1096. 1.0 N-Acyl-L-homoserine (cytop) => 1.0 N-Acyl-L-homoserine (extr) (TI0018044_cytmem__cytmem)
   N-Acyl-L-homoserine [cytoplasmic] -> N-Acyl-L-homoserine [extracellular]
   Genes: EGW08500_1 or EGW04497_1

1097. 1.0 N-Acyl-L-homoserine (extr) => 1.0 N-Acyl-L-homoserine (cytop) (TO0018044_cytmem__cytmem)
   N-Acyl-L-homoserine [extracellular] -> N-Acyl-L-homoserine [cytoplasmic]
   Genes: EGW08500_1

1098. 1.0 H+ (cytop) + 1.0 N-Acyl-L-homoserine (cytop) => 1.0 N-Acyl-L-homoserine (extr) + 1.0 H+ (extr) (TI1018044_cytmem__cytmem)
   N-Acyl-L-homoserine [cytoplasmic] + H+ [cytoplasmic] -> N-Acyl-L-homoserine [extracellular] + H+ [extracellular]
   Genes: EGW14112_1 or I79_000278 or EGW08830_1 or EGW06233_1 or EGW06771_1 or EGV96050_1

1099. 1.0 N-Acyl-L-homoserine (extr) + 4.0 H+ (extr) => 4.0 H+ (cytop) + 1.0 N-Acyl-L-homoserine (cytop) (TO1900218_cytmem__cytmem)
   N-Acyl-L-homoserine [extracellular] + 4 H+ [extracellular] -> N-Acyl-L-homoserine [cytoplasmic] + 4 H+ [cytoplasmic]
   Genes: EGW01240_1

1100. 1.0 H2O (pero) + 1.0 ATP (pero) + 1.0 omega-Hydroxy fatty acid (pero) => 1.0 omega-Hydroxy fatty acid (cytop) + 1.0 ADP (pero) + 1.0 Orthophosphate (pero) (TI3000070_pero__pero)
   H2O [peroxisome] + omega-Hydroxy fatty acid [peroxisome] + ATP [peroxisome] -> omega-Hydroxy fatty acid [cytoplasmic] + ADP [peroxisome] + Orthophosphate [peroxisome]
   Genes: EGV95918_1 and EGW12819_1

1101. 1.0 omega-Hydroxy fatty acid (cytop) + 1.0 H+ (extr) => 1.0 omega-Hydroxy fatty acid (extr) + 1.0 H+ (cytop) (TI2012347_extr__extr)
   omega-Hydroxy fatty acid [cytoplasmic] + H+ [extracellular] -> omega-Hydroxy fatty acid [extracellular] + H+ [cytoplasmic]
   Genes: EGV93491_1 and EGW12997_1

1102. 1.0 omega-Hydroxy fatty acid (cytop) + 1.0 H+ (extr) <=> 1.0 omega-Hydroxy fatty acid (extr) + 1.0 H+ (cytop) (TR2012347_cytmem__cytmem)
   omega-Hydroxy fatty acid [cytoplasmic] + H+ [extracellular] <-> omega-Hydroxy fatty acid [extracellular] + H+ [cytoplasmic]
   Genes: EGW12128_1

1103. 1.0 H2O (cytop) + 1.0 omega-Hydroxy fatty acid (extr) + 1.0 ATP (cytop) => 1.0 omega-Hydroxy fatty acid (cytop) + 1.0 ADP (cytop) + 1.0 Orthophosphate (cytop) (TO3000374_cytmem__cytmem)
   omega-Hydroxy fatty acid [extracellular] + ATP [cytoplasmic] + H2O [cytoplasmic] -> omega-Hydroxy fatty acid [cytoplasmic] + ADP [cytoplasmic] + Orthophosphate [cytoplasmic]
   Genes: EGW07209_1 or EGW11621_1 or EGV92099_1 or EGV95847_1 or EGW14345_1 or I79_001236 or EGW08752_1 or EGW03364_1

1104. 1.0 H2O (cytop) + 1.0 ATP (cytop) + 1.0 omega-Hydroxy fatty acid (cytop) + 1.0 H+ (extr) => 1.0 omega-Hydroxy fatty acid (extr) + 1.0 H+ (cytop) + 1.0 ADP (cytop) + 1.0 Orthophosphate (cytop) (TZ3101493_cytmem__cytmem)
   omega-Hydroxy fatty acid [cytoplasmic] + H+ [extracellular] + ATP [cytoplasmic] + H2O [cytoplasmic] -> ADP [cytoplasmic] + omega-Hydroxy fatty acid [extracellular] + Orthophosphate [cytoplasmic] + H+ [cytoplasmic]
   Genes: EGV98117_1

1105. 1.0 H2O (cytop) + 1.0 omega-Hydroxy fatty acid (extr) + 1.0 ATP (cytop) + 1.0 H+ (cytop) => 1.0 omega-Hydroxy fatty acid (cytop) + 1.0 ADP (cytop) + 1.0 Orthophosphate (cytop) + 1.0 H+ (extr) (TZ3101450_cytmem__cytmem)
   omega-Hydroxy fatty acid [extracellular] + ATP [cytoplasmic] + H2O [cytoplasmic] + H+ [cytoplasmic] -> omega-Hydroxy fatty acid [cytoplasmic] + ADP [cytoplasmic] + H+ [extracellular] + Orthophosphate [cytoplasmic]
   Genes: EGW13762_1

1106. 1.0 H2O (cytop) + 1.0 ATP (cytop) + 1.0 omega-Hydroxy fatty acid (cytop) => 1.0 omega-Hydroxy fatty acid (extr) + 1.0 ADP (cytop) + 1.0 Orthophosphate (cytop) (TI3000070_cytmem__cytmem)
   omega-Hydroxy fatty acid [cytoplasmic] + ATP [cytoplasmic] + H2O [cytoplasmic] -> ADP [cytoplasmic] + omega-Hydroxy fatty acid [extracellular] + Orthophosphate [cytoplasmic]
   Genes: EGW07209_1 or EGW11621_1 or EGW13322_1 or EGV92099_1 or EGV95847_1 or EGW14345_1 or I79_001236 or EGW09749_1 or EGW08752_1 or EGW03364_1

1107. 1.0 H2O (vacu) + 1.0 omega-Hydroxy fatty acid (cytop) + 1.0 ATP (vacu) + 1.0 H+ (vacu) => 1.0 omega-Hydroxy fatty acid (vacu) + 1.0 ADP (vacu) + 1.0 Orthophosphate (vacu) + 1.0 H+ (cytop) (TZ3101450_vacmem__vacmem)
   omega-Hydroxy fatty acid [cytoplasmic] + ATP [vacuole] + H2O [vacuole] + H+ [vacuole] -> omega-Hydroxy fatty acid [vacuole] + ADP [vacuole] + Orthophosphate [vacuole] + H+ [cytoplasmic]
   Genes: EGW13762_1

1108. 1.0 omega-Hydroxy fatty acid (vacu) + 1.0 H+ (cytop) => 1.0 omega-Hydroxy fatty acid (cytop) + 1.0 H+ (vacu) (TI2012347_vacmem__vacmem)
   omega-Hydroxy fatty acid [vacuole] + H+ [cytoplasmic] -> omega-Hydroxy fatty acid [cytoplasmic] + H+ [vacuole]
   Genes: (EGV93491_1 and EGW12997_1) or (EGV93491_1 and EGW12997_1)

1109. 1.0 H2O (vacu) + 1.0 omega-Hydroxy fatty acid (cytop) + 1.0 ATP (vacu) => 1.0 omega-Hydroxy fatty acid (vacu) + 1.0 ADP (vacu) + 1.0 Orthophosphate (vacu) (TO3000374_vacmem__vacmem)
   omega-Hydroxy fatty acid [cytoplasmic] + ATP [vacuole] + H2O [vacuole] -> omega-Hydroxy fatty acid [vacuole] + ADP [vacuole] + Orthophosphate [vacuole]
   Genes: I79_001140 or EGW08752_1

1110. 1.0 H2O (vacu) + 1.0 ATP (vacu) + 1.0 omega-Hydroxy fatty acid (vacu) => 1.0 omega-Hydroxy fatty acid (cytop) + 1.0 ADP (vacu) + 1.0 Orthophosphate (vacu) (TI3000070_vacmem__vacmem)
   omega-Hydroxy fatty acid [vacuole] + ATP [vacuole] + H2O [vacuole] -> omega-Hydroxy fatty acid [cytoplasmic] + ADP [vacuole] + Orthophosphate [vacuole]
   Genes: EGW09749_1 or I79_001140 or EGW08752_1

1111. 1.0 H2O (pero) + 1.0 omega-Hydroxy fatty acid (cytop) + 1.0 ATP (pero) => 1.0 omega-Hydroxy fatty acid (pero) + 1.0 ADP (pero) + 1.0 Orthophosphate (pero) (TO3000374_pero__pero)
   omega-Hydroxy fatty acid [cytoplasmic] + H2O [peroxisome] + ATP [peroxisome] -> omega-Hydroxy fatty acid [peroxisome] + ADP [peroxisome] + Orthophosphate [peroxisome]
   Genes: EGV95918_1 and EGW12819_1

1112. 1.0 H2O (cytop) + 1.0 ATP (cytop) + 1.0 Taurolithocholate sulfate (cytop) => 1.0 ADP (cytop) + 1.0 Orthophosphate (cytop) + 1.0 Taurolithocholate sulfate (extr) (TI3001271_cytmem__cytmem)
   Taurolithocholate sulfate [cytoplasmic] + ATP [cytoplasmic] + H2O [cytoplasmic] -> Taurolithocholate sulfate [extracellular] + ADP [cytoplasmic] + Orthophosphate [cytoplasmic]
   Genes: EGW08275_1 or EGV92991_1 or EGW08276_1 or I79_000397

1113. 1.0 H2O (cytop) + 1.0 ATP (cytop) + 1.0 Taurolithocholate sulfate (extr) => 1.0 Taurolithocholate sulfate (cytop) + 1.0 ADP (cytop) + 1.0 Orthophosphate (cytop) (TO3000604_cytmem__cytmem)
   Taurolithocholate sulfate [extracellular] + ATP [cytoplasmic] + H2O [cytoplasmic] -> Taurolithocholate sulfate [cytoplasmic] + ADP [cytoplasmic] + Orthophosphate [cytoplasmic]
   Genes: I79_000397

1114. 1.0 H2O (vacu) + 1.0 ATP (vacu) + 1.0 Taurolithocholate sulfate (cytop) => 1.0 Taurolithocholate sulfate (vacu) + 1.0 ADP (vacu) + 1.0 Orthophosphate (vacu) (TO3000604_vacmem__vacmem)
   Taurolithocholate sulfate [cytoplasmic] + ATP [vacuole] + H2O [vacuole] -> Taurolithocholate sulfate [vacuole] + ADP [vacuole] + Orthophosphate [vacuole]
   Genes: EGW00565_1

1115. 1.0 H2O (vacu) + 1.0 ATP (vacu) + 1.0 Taurolithocholate sulfate (vacu) => 1.0 ADP (vacu) + 1.0 Orthophosphate (vacu) + 1.0 Taurolithocholate sulfate (cytop) (TI3001271_vacmem__vacmem)
   ATP [vacuole] + Taurolithocholate sulfate [vacuole] + H2O [vacuole] -> Taurolithocholate sulfate [cytoplasmic] + ADP [vacuole] + Orthophosphate [vacuole]
   Genes: EGW00565_1

1116. 1.0 Taurolithocholate sulfate (extr) => 1.0 Taurolithocholate sulfate (cytop) (TO0002286_cytmem__cytmem)
   Taurolithocholate sulfate [extracellular] -> Taurolithocholate sulfate [cytoplasmic]
   Genes: EGW04477_1 or EGW09327_1 or EGW15067_1 or EGW00825_1 or EGW00824_1

1117. 1.0 Taurolithocholate sulfate (extr) + 1.0 H+ (extr) => 1.0 Taurolithocholate sulfate (cytop) + 1.0 H+ (cytop) (TO1002286_cytmem__cytmem)
   Taurolithocholate sulfate [extracellular] + H+ [extracellular] -> Taurolithocholate sulfate [cytoplasmic] + H+ [cytoplasmic]
   Genes: EGW09943_1 or EGV91846_1

1118. 1.0 dTDP-4-oxo-6-deoxy-D-glucose (extr) => 1.0 dTDP-4-oxo-6-deoxy-D-glucose (cytop) (TO0000521_cytmem__cytmem)
   dTDP-4-oxo-6-deoxy-D-glucose [extracellular] -> dTDP-4-oxo-6-deoxy-D-glucose [cytoplasmic]
   Genes: I79_000171

1119. 1.0 dTDP-4-oxo-6-deoxy-D-glucose (cytop) + 1.0 H+ (extr) <=> 1.0 H+ (cytop) + 1.0 dTDP-4-oxo-6-deoxy-D-glucose (extr) (TR2000521_cytmem__cytmem)
   dTDP-4-oxo-6-deoxy-D-glucose [cytoplasmic] + H+ [extracellular] <-> dTDP-4-oxo-6-deoxy-D-glucose [extracellular] + H+ [cytoplasmic]
   Genes: EGV96604_1 or I79_000744 or I79_000743

1120. 1.0 D-Alanine (cytop) + 1.0 H+ (cytop) => 1.0 D-Alanine (extr) + 1.0 H+ (extr) (TI1000117_cytmem__cytmem)
   D-Alanine [cytoplasmic] + H+ [cytoplasmic] -> D-Alanine [extracellular] + H+ [extracellular]
   Genes: EGW14112_1 or I79_000278 or EGW08830_1 or EGW06233_1 or EGW06771_1 or EGV96050_1

1121. 1.0 D-Alanine (extr) => 1.0 D-Alanine (cytop) (TO0000117_cytmem__cytmem)
   D-Alanine [extracellular] -> D-Alanine [cytoplasmic]
   Genes: EGW08500_1

1122. 1.0 D-Alanine (cytop) => 1.0 D-Alanine (extr) (TI0000117_cytmem__cytmem)
   D-Alanine [cytoplasmic] -> D-Alanine [extracellular]
   Genes: EGW08500_1 or EGW04497_1

1123. 1.0 D-Alanine (extr) + 1.0 H+ (extr) => 1.0 D-Alanine (cytop) + 1.0 H+ (cytop) (TO1000117_cytmem__cytmem)
   D-Alanine [extracellular] + H+ [extracellular] -> D-Alanine [cytoplasmic] + H+ [cytoplasmic]
   Genes: EGW10095_1 or EGW09599_1 or EGW08220_1 or EGW09660_1 or EGV93355_1 or EGW06008_1 or EGW08830_1 or EGW06771_1 or EGW08829_1 or EGW06117_1 or EGV95185_1 or EGV95191_1 or I79_000243 or EGV95189_1 or EGW08831_1 or EGV98702_1 or EGV98719_1 or EGV95053_1

1124. 1.0 D-Alanine (cytop) + 1.0 H+ (cytop) => 1.0 D-Alanine (vacu) + 1.0 H+ (vacu) (TO1000117_vacmem__vacmem)
   D-Alanine [cytoplasmic] + H+ [cytoplasmic] -> D-Alanine [vacuole] + H+ [vacuole]
   Genes: EGW08220_1 or EGW09660_1 or EGV93355_1 or EGW08830_1 or EGW01754_1 or EGV99604_1 or EGW08829_1 or EGV95191_1 or EGV95189_1 or EGW08831_1 or I79_000953

1125. 1.0 D-Alanine (vacu) + 1.0 H+ (vacu) => 1.0 D-Alanine (cytop) + 1.0 H+ (cytop) (TI1000117_vacmem__vacmem)
   D-Alanine [vacuole] + H+ [vacuole] -> D-Alanine [cytoplasmic] + H+ [cytoplasmic]
   Genes: EGW14112_1 or I79_000278 or EGW08830_1 or EGW01754_1 or EGV96050_1

1126. 1.0 D-Alanine (cytop) => 1.0 D-Alanine (vacu) (TO0000117_vacmem__vacmem)
   D-Alanine [cytoplasmic] -> D-Alanine [vacuole]
   Genes: EGW08500_1

1127. 1.0 D-Alanine (vacu) => 1.0 D-Alanine (cytop) (TI0000117_vacmem__vacmem)
   D-Alanine [vacuole] -> D-Alanine [cytoplasmic]
   Genes: EGW08500_1

1128. 1.0 D-Alanine (extr) + 4.0 H+ (extr) => 1.0 D-Alanine (cytop) + 4.0 H+ (cytop) (TO1900196_cytmem__cytmem)
   D-Alanine [extracellular] + 4 H+ [extracellular] -> D-Alanine [cytoplasmic] + 4 H+ [cytoplasmic]
   Genes: EGW01240_1

1129. 1.0 L-Ribulose (extr) + 1.0 H+ (extr) => 1.0 L-Ribulose (cytop) + 1.0 H+ (cytop) (TO1000397_cytmem__cytmem)
   H+ [extracellular] + L-Ribulose [extracellular] -> L-Ribulose [cytoplasmic] + H+ [cytoplasmic]
   Genes: EGV98259_1

1130. 1.0 L-Ribulose (cytop) <=> 1.0 L-Ribulose (extr) (TR0000397_cytmem__cytmem)
   L-Ribulose [cytoplasmic] <-> L-Ribulose [extracellular]
   Genes: EGV98091_1 or EGV98091_1

1131. 1.0 L-Leucine (vacu) => 1.0 L-Leucine (cytop) (TI0000107_vacmem__vacmem)
   L-Leucine [vacuole] -> L-Leucine [cytoplasmic]
   Genes: EGW08500_1

1132. 1.0 L-Leucine (cytop) => 1.0 L-Leucine (extr) (TI0000107_cytmem__cytmem)
   L-Leucine [cytoplasmic] -> L-Leucine [extracellular]
   Genes: EGW15295_1 or EGW09624_1 or EGW08500_1 or EGW04497_1

1133. 1.0 L-Leucine (extr) + 4.0 H+ (extr) => 1.0 L-Leucine (cytop) + 4.0 H+ (cytop) (TO1900138_cytmem__cytmem)
   L-Leucine [extracellular] + 4 H+ [extracellular] -> L-Leucine [cytoplasmic] + 4 H+ [cytoplasmic]
   Genes: EGW01240_1

1134. 1.0 L-Leucine (cytop) + 1.0 H+ (cytop) => 1.0 L-Leucine (extr) + 1.0 H+ (extr) (TI1000107_cytmem__cytmem)
   L-Leucine [cytoplasmic] + H+ [cytoplasmic] -> L-Leucine [extracellular] + H+ [extracellular]
   Genes: EGW14112_1 or I79_000278 or EGW08830_1 or EGW06233_1 or EGW06771_1 or EGV96050_1

1135. 1.0 L-Leucine (extr) + 1.0 H+ (extr) => 1.0 L-Leucine (cytop) + 1.0 H+ (cytop) (TO1000107_cytmem__cytmem)
   L-Leucine [extracellular] + H+ [extracellular] -> L-Leucine [cytoplasmic] + H+ [cytoplasmic]
   Genes: EGW10095_1 or EGW09599_1 or EGW08220_1 or EGW09660_1 or EGV93355_1 or EGW06008_1 or EGW08830_1 or EGW06771_1 or EGW08829_1 or EGW06117_1 or EGV95185_1 or EGV95191_1 or I79_000243 or EGV95189_1 or EGW08831_1 or EGV98702_1 or EGV98719_1 or EGV95053_1

1136. 1.0 L-Leucine (cytop) => 1.0 L-Leucine (vacu) (TO0000107_vacmem__vacmem)
   L-Leucine [cytoplasmic] -> L-Leucine [vacuole]
   Genes: EGW08500_1

1137. 1.0 L-Leucine (vacu) + 1.0 H+ (vacu) => 1.0 L-Leucine (cytop) + 1.0 H+ (cytop) (TI1000107_vacmem__vacmem)
   L-Leucine [vacuole] + H+ [vacuole] -> L-Leucine [cytoplasmic] + H+ [cytoplasmic]
   Genes: EGW14112_1 or I79_000278 or EGW08830_1 or EGW01754_1 or EGV96050_1

1138. 1.0 L-Leucine (cytop) + 1.0 H+ (cytop) => 1.0 L-Leucine (vacu) + 1.0 H+ (vacu) (TO1000107_vacmem__vacmem)
   L-Leucine [cytoplasmic] + H+ [cytoplasmic] -> L-Leucine [vacuole] + H+ [vacuole]
   Genes: EGW08220_1 or EGW09660_1 or EGV93355_1 or EGW08830_1 or EGW01754_1 or EGV99604_1 or EGW08829_1 or EGV95191_1 or EGV95189_1 or EGW08831_1 or I79_000953

1139. 1.0 L-Leucine (extr) => 1.0 L-Leucine (cytop) (TO0000107_cytmem__cytmem)
   L-Leucine [extracellular] -> L-Leucine [cytoplasmic]
   Genes: EGW15295_1 or EGW09624_1 or EGW08500_1

1140. 1.0 H2O (vacu) + 1.0 Chenodeoxycholate (vacu) + 1.0 ATP (vacu) => 1.0 Chenodeoxycholate (cytop) + 1.0 ADP (vacu) + 1.0 Orthophosphate (vacu) (TI3001302_vacmem__vacmem)
   ATP [vacuole] + Chenodeoxycholate [vacuole] + H2O [vacuole] -> ADP [vacuole] + Chenodeoxycholate [cytoplasmic] + Orthophosphate [vacuole]
   Genes: EGW00565_1

1141. 1.0 H2O (cytop) + 1.0 Chenodeoxycholate (cytop) + 1.0 ATP (cytop) => 1.0 Chenodeoxycholate (extr) + 1.0 ADP (cytop) + 1.0 Orthophosphate (cytop) (TI3001302_cytmem__cytmem)
   Chenodeoxycholate [cytoplasmic] + ATP [cytoplasmic] + H2O [cytoplasmic] -> ADP [cytoplasmic] + Orthophosphate [cytoplasmic] + Chenodeoxycholate [extracellular]
   Genes: EGW08275_1 or EGV92991_1 or EGW08276_1 or I79_000397

1142. 1.0 H2O (cytop) + 1.0 Chenodeoxycholate (extr) + 1.0 ATP (cytop) => 1.0 Chenodeoxycholate (cytop) + 1.0 ADP (cytop) + 1.0 Orthophosphate (cytop) (TO3000635_cytmem__cytmem)
   ATP [cytoplasmic] + H2O [cytoplasmic] + Chenodeoxycholate [extracellular] -> ADP [cytoplasmic] + Chenodeoxycholate [cytoplasmic] + Orthophosphate [cytoplasmic]
   Genes: I79_000397

1143. 1.0 H2O (vacu) + 1.0 Chenodeoxycholate (cytop) + 1.0 ATP (vacu) => 1.0 Chenodeoxycholate (vacu) + 1.0 ADP (vacu) + 1.0 Orthophosphate (vacu) (TO3000635_vacmem__vacmem)
   ATP [vacuole] + Chenodeoxycholate [cytoplasmic] + H2O [vacuole] -> ADP [vacuole] + Chenodeoxycholate [vacuole] + Orthophosphate [vacuole]
   Genes: EGW00565_1

1144. 1.0 Chenodeoxycholate (extr) => 1.0 Chenodeoxycholate (cytop) (TO0001663_cytmem__cytmem)
   Chenodeoxycholate [extracellular] -> Chenodeoxycholate [cytoplasmic]
   Genes: EGW04477_1 or EGW09327_1 or EGW15067_1 or EGW00825_1 or EGW00824_1

1145. 1.0 Chenodeoxycholate (extr) + 1.0 H+ (extr) => 1.0 Chenodeoxycholate (cytop) + 1.0 H+ (cytop) (TO1001663_cytmem__cytmem)
   H+ [extracellular] + Chenodeoxycholate [extracellular] -> Chenodeoxycholate [cytoplasmic] + H+ [cytoplasmic]
   Genes: EGW09943_1 or EGV91846_1

1146. 1.0 H2O (vacu) + 1.0 Cys-Gly (vacu) + 1.0 ATP (vacu) => 1.0 Cys-Gly (cytop) + 1.0 ADP (vacu) + 1.0 Orthophosphate (vacu) (TI3000243_vacmem__vacmem)
   Cys-Gly [vacuole] + ATP [vacuole] + H2O [vacuole] -> ADP [vacuole] + Cys-Gly [cytoplasmic] + Orthophosphate [vacuole]
   Genes: EGW14959_1

1147. 1.0 H2O (cytop) + 1.0 Cys-Gly (cytop) + 1.0 ATP (cytop) => 1.0 Cys-Gly (extr) + 1.0 ADP (cytop) + 1.0 Orthophosphate (cytop) (TI3000243_cytmem__cytmem)
   Cys-Gly [cytoplasmic] + ATP [cytoplasmic] + H2O [cytoplasmic] -> ADP [cytoplasmic] + Cys-Gly [extracellular] + Orthophosphate [cytoplasmic]
   Genes: EGW14959_1 or EGW07209_1 or I79_001236 or EGW03364_1

1148. 1.0 H2O (cytop) + 1.0 Cys-Gly (extr) + 1.0 ATP (cytop) => 1.0 Cys-Gly (cytop) + 1.0 ADP (cytop) + 1.0 Orthophosphate (cytop) (TO3001805_cytmem__cytmem)
   Cys-Gly [extracellular] + ATP [cytoplasmic] + H2O [cytoplasmic] -> ADP [cytoplasmic] + Cys-Gly [cytoplasmic] + Orthophosphate [cytoplasmic]
   Genes: EGW14959_1 or EGW07209_1 or I79_001236 or EGW03364_1 or EGW09110_1 or EGW09110_1

1149. 1.0 Cys-Gly (cytop) => 1.0 Cys-Gly (extr) (TI0001017_cytmem__cytmem)
   Cys-Gly [cytoplasmic] -> Cys-Gly [extracellular]
   Genes: EGW05742_1 or EGW05741_1

1150. 1.0 Cys-Gly (extr) => 1.0 Cys-Gly (cytop) (TO0001017_cytmem__cytmem)
   Cys-Gly [extracellular] -> Cys-Gly [cytoplasmic]
   Genes: EGW05742_1 or EGW05741_1

1151. 1.0 H2O (vacu) + 1.0 Cys-Gly (cytop) + 1.0 ATP (vacu) => 1.0 Cys-Gly (vacu) + 1.0 ADP (vacu) + 1.0 Orthophosphate (vacu) (TO3001805_vacmem__vacmem)
   ATP [vacuole] + Cys-Gly [cytoplasmic] + H2O [vacuole] -> Cys-Gly [vacuole] + ADP [vacuole] + Orthophosphate [vacuole]
   Genes: EGW14959_1

1152. 1.0 H2O (vacu) + 1.0 Cys-Gly (vacu) + 1.0 ATP (vacu) => 1.0 Cys-Gly (cytop) + 1.0 ADP (vacu) + 1.0 Orthophosphate (vacu) (TI3000243_vacu__vacu)
   Cys-Gly [vacuole] + ATP [vacuole] + H2O [vacuole] -> ADP [vacuole] + Cys-Gly [cytoplasmic] + Orthophosphate [vacuole]
   Genes: EGW09108_1 and EGW09110_1

1153. 1.0 Cystathionine (vacu) => 1.0 Cystathionine (cytop) (TI0000424_vacmem__vacmem)
   Cystathionine [vacuole] -> Cystathionine [cytoplasmic]
   Genes: EGW08500_1

1154. 1.0 Cystathionine (cytop) => 1.0 Cystathionine (vacu) (TO0000424_vacmem__vacmem)
   Cystathionine [cytoplasmic] -> Cystathionine [vacuole]
   Genes: EGW08500_1

1155. 1.0 Cystathionine (vacu) + 1.0 H+ (vacu) => 1.0 Cystathionine (cytop) + 1.0 H+ (cytop) (TI1000424_vacmem__vacmem)
   Cystathionine [vacuole] + H+ [vacuole] -> Cystathionine [cytoplasmic] + H+ [cytoplasmic]
   Genes: EGW14112_1 or I79_000278 or EGW08830_1 or EGW01754_1 or EGV96050_1

1156. 1.0 Cystathionine (cytop) + 1.0 H+ (cytop) => 1.0 Cystathionine (vacu) + 1.0 H+ (vacu) (TO1000424_vacmem__vacmem)
   Cystathionine [cytoplasmic] + H+ [cytoplasmic] -> Cystathionine [vacuole] + H+ [vacuole]
   Genes: EGW08220_1 or EGW09660_1 or EGV93355_1 or EGW08830_1 or EGW01754_1 or EGV99604_1 or EGW08829_1 or EGV95191_1 or EGV95189_1 or EGW08831_1 or I79_000953

1157. 1.0 Cystathionine (cytop) + 1.0 H+ (cytop) => 1.0 Cystathionine (extr) + 1.0 H+ (extr) (TI1000424_cytmem__cytmem)
   Cystathionine [cytoplasmic] + H+ [cytoplasmic] -> Cystathionine [extracellular] + H+ [extracellular]
   Genes: EGW14112_1 or I79_000278 or EGW08830_1 or EGW06233_1 or EGW06771_1 or EGV96050_1

1158. 1.0 Cystathionine (extr) + 1.0 H+ (extr) => 1.0 Cystathionine (cytop) + 1.0 H+ (cytop) (TO1000424_cytmem__cytmem)
   Cystathionine [extracellular] + H+ [extracellular] -> Cystathionine [cytoplasmic] + H+ [cytoplasmic]
   Genes: EGW10095_1 or EGW09599_1 or EGW08220_1 or EGW09660_1 or EGV93355_1 or EGW06008_1 or EGW08830_1 or EGW06771_1 or EGW08829_1 or EGW06117_1 or EGV95185_1 or EGV95191_1 or I79_000243 or EGV95189_1 or EGW08831_1 or EGV98702_1 or EGV98719_1 or EGV95053_1

1159. 1.0 Cystathionine (cytop) => 1.0 Cystathionine (extr) (TI0000424_cytmem__cytmem)
   Cystathionine [cytoplasmic] -> Cystathionine [extracellular]
   Genes: EGW08500_1 or EGW04497_1

1160. 1.0 Cystathionine (extr) => 1.0 Cystathionine (cytop) (TO0000424_cytmem__cytmem)
   Cystathionine [extracellular] -> Cystathionine [cytoplasmic]
   Genes: EGW08500_1

1161. 1.0 Cystathionine (extr) + 4.0 H+ (extr) => 1.0 Cystathionine (cytop) + 4.0 H+ (cytop) (TO1900033_cytmem__cytmem)
   Cystathionine [extracellular] + 4 H+ [extracellular] -> Cystathionine [cytoplasmic] + 4 H+ [cytoplasmic]
   Genes: EGW01240_1

1162. 1.0 UDP-N-acetyl-D-galactosamine (extr) => 1.0 UDP-N-acetyl-D-galactosamine (cytop) (TO0000175_cytmem__cytmem)
   UDP-N-acetyl-D-galactosamine [extracellular] -> UDP-N-acetyl-D-galactosamine [cytoplasmic]
   Genes: EGV96098_1 or I79_000171

1163. 1.0 UDP-N-acetyl-D-galactosamine (cytop) + 1.0 H+ (extr) <=> 1.0 UDP-N-acetyl-D-galactosamine (extr) + 1.0 H+ (cytop) (TR2000175_cytmem__cytmem)
   UDP-N-acetyl-D-galactosamine [cytoplasmic] + H+ [extracellular] <-> UDP-N-acetyl-D-galactosamine [extracellular] + H+ [cytoplasmic]
   Genes: EGW02964_1 or EGW05374_1 or EGV96604_1 or I79_000744 or I79_000743

1164. 1.0 UDP-N-acetyl-D-galactosamine (extr) <=> 1.0 UDP-N-acetyl-D-galactosamine (cytop) (TR0000175_cytmem__cytmem)
   UDP-N-acetyl-D-galactosamine [extracellular] <-> UDP-N-acetyl-D-galactosamine [cytoplasmic]
   Genes: EGW04193_1 or EGW12899_1 or EGV99054_1

1165. 1.0 dTMP (cytop) + 1.0 H+ (extr) <=> 1.0 H+ (cytop) + 1.0 dTMP (extr) (TR2000298_cytmem__cytmem)
   dTMP [cytoplasmic] + H+ [extracellular] <-> dTMP [extracellular] + H+ [cytoplasmic]
   Genes: EGV96604_1 or I79_000744 or I79_000743

1166. 1.0 dTMP (extr) => 1.0 dTMP (cytop) (TO0000298_cytmem__cytmem)
   dTMP [extracellular] -> dTMP [cytoplasmic]
   Genes: I79_000171

1167. 1.0 L-Threonine (cytop) => 1.0 L-Threonine (vacu) (TO0000161_vacmem__vacmem)
   L-Threonine [cytoplasmic] -> L-Threonine [vacuole]
   Genes: EGW08500_1

1168. 1.0 L-Threonine (vacu) => 1.0 L-Threonine (cytop) (TI0000161_vacmem__vacmem)
   L-Threonine [vacuole] -> L-Threonine [cytoplasmic]
   Genes: EGW08500_1

1169. 1.0 L-Threonine (cytop) + 1.0 H+ (cytop) => 1.0 L-Threonine (vacu) + 1.0 H+ (vacu) (TO1000161_vacmem__vacmem)
   L-Threonine [cytoplasmic] + H+ [cytoplasmic] -> L-Threonine [vacuole] + H+ [vacuole]
   Genes: EGW08220_1 or EGW09660_1 or EGV93355_1 or EGW08830_1 or EGW01754_1 or EGV99604_1 or EGW08829_1 or EGV95191_1 or EGV95189_1 or EGW08831_1 or I79_000953

1170. 1.0 L-Threonine (vacu) + 1.0 H+ (vacu) => 1.0 L-Threonine (cytop) + 1.0 H+ (cytop) (TI1000161_vacmem__vacmem)
   L-Threonine [vacuole] + H+ [vacuole] -> L-Threonine [cytoplasmic] + H+ [cytoplasmic]
   Genes: EGW14112_1 or I79_000278 or EGW08830_1 or EGW01754_1 or EGV96050_1

1171. 1.0 L-Threonine (cytop) => 1.0 L-Threonine (extr) (TI0000161_cytmem__cytmem)
   L-Threonine [cytoplasmic] -> L-Threonine [extracellular]
   Genes: EGW08500_1 or EGW04497_1

1172. 1.0 L-Threonine (extr) => 1.0 L-Threonine (cytop) (TO0000161_cytmem__cytmem)
   L-Threonine [extracellular] -> L-Threonine [cytoplasmic]
   Genes: EGW08500_1

1173. 1.0 L-Threonine (cytop) + 1.0 H+ (cytop) => 1.0 L-Threonine (extr) + 1.0 H+ (extr) (TI1000161_cytmem__cytmem)
   L-Threonine [cytoplasmic] + H+ [cytoplasmic] -> L-Threonine [extracellular] + H+ [extracellular]
   Genes: EGW14112_1 or I79_000278 or EGW08830_1 or EGW06233_1 or EGW06771_1 or EGV96050_1

1174. 1.0 L-Threonine (extr) + 4.0 H+ (extr) => 1.0 L-Threonine (cytop) + 4.0 H+ (cytop) (TO1900076_cytmem__cytmem)
   L-Threonine [extracellular] + 4 H+ [extracellular] -> L-Threonine [cytoplasmic] + 4 H+ [cytoplasmic]
   Genes: EGW01240_1

1175. 1.0 L-Threonine (extr) + 1.0 H+ (extr) => 1.0 L-Threonine (cytop) + 1.0 H+ (cytop) (TO1000161_cytmem__cytmem)
   L-Threonine [extracellular] + H+ [extracellular] -> L-Threonine [cytoplasmic] + H+ [cytoplasmic]
   Genes: EGW10095_1 or EGW09599_1 or EGW08220_1 or EGW09660_1 or EGV93355_1 or EGW06008_1 or EGW08830_1 or EGW06771_1 or EGW08829_1 or EGW06117_1 or EGV95185_1 or EGV95191_1 or I79_000243 or EGV95189_1 or EGW08831_1 or EGV98702_1 or EGV98719_1 or EGV95053_1

1176. 1.0 N-Formimino-L-glutamate (extr) + 4.0 H+ (extr) => 4.0 H+ (cytop) + 1.0 N-Formimino-L-glutamate (cytop) (TO1900063_cytmem__cytmem)
   4 H+ [extracellular] + N-Formimino-L-glutamate [extracellular] -> N-Formimino-L-glutamate [cytoplasmic] + 4 H+ [cytoplasmic]
   Genes: EGW01240_1

1177. 1.0 N-Formimino-L-glutamate (cytop) => 1.0 N-Formimino-L-glutamate (extr) (TI0000344_cytmem__cytmem)
   N-Formimino-L-glutamate [cytoplasmic] -> N-Formimino-L-glutamate [extracellular]
   Genes: EGW08500_1 or EGW04497_1

1178. 1.0 N-Formimino-L-glutamate (extr) + 1.0 H+ (extr) => 1.0 H+ (cytop) + 1.0 N-Formimino-L-glutamate (cytop) (TO1000344_cytmem__cytmem)
   H+ [extracellular] + N-Formimino-L-glutamate [extracellular] -> N-Formimino-L-glutamate [cytoplasmic] + H+ [cytoplasmic]
   Genes: EGW10095_1 or EGW09599_1 or EGW08220_1 or EGW09660_1 or EGV93355_1 or EGW06008_1 or EGW08830_1 or EGW06771_1 or EGW08829_1 or EGW06117_1 or EGV95185_1 or EGV95191_1 or I79_000243 or EGV95189_1 or EGW08831_1 or EGV98702_1 or EGV98719_1 or EGV95053_1

1179. 1.0 N-Formimino-L-glutamate (cytop) + 1.0 H+ (cytop) => 1.0 H+ (vacu) + 1.0 N-Formimino-L-glutamate (vacu) (TO1000344_vacmem__vacmem)
   N-Formimino-L-glutamate [cytoplasmic] + H+ [cytoplasmic] -> N-Formimino-L-glutamate [vacuole] + H+ [vacuole]
   Genes: EGW08220_1 or EGW09660_1 or EGV93355_1 or EGW08830_1 or EGW01754_1 or EGV99604_1 or EGW08829_1 or EGV95191_1 or EGV95189_1 or EGW08831_1 or I79_000953

1180. 1.0 H+ (vacu) + 1.0 N-Formimino-L-glutamate (vacu) => 1.0 N-Formimino-L-glutamate (cytop) + 1.0 H+ (cytop) (TI1000344_vacmem__vacmem)
   N-Formimino-L-glutamate [vacuole] + H+ [vacuole] -> N-Formimino-L-glutamate [cytoplasmic] + H+ [cytoplasmic]
   Genes: EGW14112_1 or I79_000278 or EGW08830_1 or EGW01754_1 or EGV96050_1

1181. 1.0 N-Formimino-L-glutamate (cytop) => 1.0 N-Formimino-L-glutamate (vacu) (TO0000344_vacmem__vacmem)
   N-Formimino-L-glutamate [cytoplasmic] -> N-Formimino-L-glutamate [vacuole]
   Genes: EGW08500_1

1182. 1.0 N-Formimino-L-glutamate (vacu) => 1.0 N-Formimino-L-glutamate (cytop) (TI0000344_vacmem__vacmem)
   N-Formimino-L-glutamate [vacuole] -> N-Formimino-L-glutamate [cytoplasmic]
   Genes: EGW08500_1

1183. 1.0 H+ (cytop) + 1.0 N-Formimino-L-glutamate (cytop) => 1.0 N-Formimino-L-glutamate (extr) + 1.0 H+ (extr) (TI1000344_cytmem__cytmem)
   N-Formimino-L-glutamate [cytoplasmic] + H+ [cytoplasmic] -> H+ [extracellular] + N-Formimino-L-glutamate [extracellular]
   Genes: EGW14112_1 or I79_000278 or EGW08830_1 or EGW06233_1 or EGW06771_1 or EGV96050_1

1184. 1.0 N-Formimino-L-glutamate (extr) => 1.0 N-Formimino-L-glutamate (cytop) (TO0000344_cytmem__cytmem)
   N-Formimino-L-glutamate [extracellular] -> N-Formimino-L-glutamate [cytoplasmic]
   Genes: EGW08500_1

1185. 1.0 Carboxylate (cytop) + 1.0 H+ (extr) <=> 1.0 Carboxylate (extr) + 1.0 H+ (cytop) (TR2000049_cytmem__cytmem)
   H+ [extracellular] + Carboxylate [cytoplasmic] <-> Carboxylate [extracellular] + H+ [cytoplasmic]
   Genes: EGW12128_1

1186. 1.0 Carboxylate (extr) => 1.0 Carboxylate (cytop) (TO0000049_cytmem__cytmem)
   Carboxylate [extracellular] -> Carboxylate [cytoplasmic]
   Genes: EGW09275_1 or EGW05427_1 or I79_000171 or I79_000937 or EGW13173_1 or EGW00739_1 or EGW03299_1 or EGV97641_1 or EGV93922_1

1187. 1.0 Carboxylate (cytop) => 1.0 Carboxylate (extr) (TI0000049_cytmem__cytmem)
   Carboxylate [cytoplasmic] -> Carboxylate [extracellular]
   Genes: EGW05427_1 or EGW14779_1 or EGW13173_1 or EGW03299_1 or EGV97641_1 or EGV93922_1 or EGW06288_1

1188. 1.0 H2O (cytop) + 1.0 Carboxylate (extr) + 1.0 ATP (cytop) => 1.0 Carboxylate (cytop) + 1.0 ADP (cytop) + 1.0 Orthophosphate (cytop) (TO3000978_cytmem__cytmem)
   Carboxylate [extracellular] + ATP [cytoplasmic] + H2O [cytoplasmic] -> ADP [cytoplasmic] + Orthophosphate [cytoplasmic] + Carboxylate [cytoplasmic]
   Genes: EGW07209_1 or EGV92099_1 or I79_001236 or EGW03364_1

1189. 1.0 H2O (pero) + 1.0 Carboxylate (cytop) + 1.0 ATP (pero) => 1.0 Carboxylate (pero) + 1.0 ADP (pero) + 1.0 Orthophosphate (pero) (TO3000978_pero__pero)
   H2O [peroxisome] + ATP [peroxisome] + Carboxylate [cytoplasmic] -> ADP [peroxisome] + Orthophosphate [peroxisome] + Carboxylate [peroxisome]
   Genes: EGV95918_1 and EGW12819_1

1190. 1.0 H2O (pero) + 1.0 Arachidonate (cytop) + 1.0 ATP (pero) => 1.0 Arachidonate (pero) + 1.0 ADP (pero) + 1.0 Orthophosphate (pero) (TO3000847_pero__pero)
   Arachidonate [cytoplasmic] + H2O [peroxisome] + ATP [peroxisome] -> ADP [peroxisome] + Arachidonate [peroxisome] + Orthophosphate [peroxisome]
   Genes: EGV95918_1 and EGW12819_1

1191. 1.0 H2O (pero) + 1.0 Arachidonate (pero) + 1.0 ATP (pero) => 1.0 Arachidonate (cytop) + 1.0 ADP (pero) + 1.0 Orthophosphate (pero) (TI3000493_pero__pero)
   H2O [peroxisome] + ATP [peroxisome] + Arachidonate [peroxisome] -> Arachidonate [cytoplasmic] + ADP [peroxisome] + Orthophosphate [peroxisome]
   Genes: EGV95918_1 and EGW12819_1

1192. 1.0 H2O (cytop) + 1.0 Arachidonate (cytop) + 1.0 ATP (cytop) => 1.0 Arachidonate (extr) + 1.0 ADP (cytop) + 1.0 Orthophosphate (cytop) (TI3000493_cytmem__cytmem)
   Arachidonate [cytoplasmic] + ATP [cytoplasmic] + H2O [cytoplasmic] -> Arachidonate [extracellular] + ADP [cytoplasmic] + Orthophosphate [cytoplasmic]
   Genes: EGW07209_1 or EGV92099_1 or I79_001236 or EGW03364_1

1193. 1.0 H2O (cytop) + 1.0 Arachidonate (extr) + 1.0 ATP (cytop) => 1.0 Arachidonate (cytop) + 1.0 ADP (cytop) + 1.0 Orthophosphate (cytop) (TO3000847_cytmem__cytmem)
   Arachidonate [extracellular] + ATP [cytoplasmic] + H2O [cytoplasmic] -> Arachidonate [cytoplasmic] + ADP [cytoplasmic] + Orthophosphate [cytoplasmic]
   Genes: EGW07209_1 or EGV92099_1 or I79_001236 or EGW03364_1

1194. 1.0 Arachidonate (cytop) + 1.0 H+ (extr) <=> 1.0 Arachidonate (extr) + 1.0 H+ (cytop) (TR2000188_cytmem__cytmem)
   Arachidonate [cytoplasmic] + H+ [extracellular] <-> Arachidonate [extracellular] + H+ [cytoplasmic]
   Genes: EGW12128_1

1195. 1.0 Prostaglandin E2 (extr) => 1.0 Prostaglandin E2 (cytop) (TO0000454_cytmem__cytmem)
   Prostaglandin E2 [extracellular] -> Prostaglandin E2 [cytoplasmic]
   Genes: EGW09327_1

1196. 1.0 H2O (vacu) + 1.0 ATP (vacu) + 1.0 Prostaglandin E2 (cytop) => 1.0 ADP (vacu) + 1.0 Prostaglandin E2 (vacu) + 1.0 Orthophosphate (vacu) (TO3001996_vacmem__vacmem)
   ATP [vacuole] + Prostaglandin E2 [cytoplasmic] + H2O [vacuole] -> Prostaglandin E2 [vacuole] + ADP [vacuole] + Orthophosphate [vacuole]
   Genes: EGW00565_1

1197. 1.0 H2O (vacu) + 1.0 ATP (vacu) + 1.0 Prostaglandin E2 (vacu) => 1.0 ADP (vacu) + 1.0 Orthophosphate (vacu) + 1.0 Prostaglandin E2 (cytop) (TI3001541_vacmem__vacmem)
   ATP [vacuole] + Prostaglandin E2 [vacuole] + H2O [vacuole] -> Prostaglandin E2 [cytoplasmic] + ADP [vacuole] + Orthophosphate [vacuole]
   Genes: EGW00565_1

1198. 1.0 Prostaglandin E2 (cytop) => 1.0 Prostaglandin E2 (extr) (TI0000454_cytmem__cytmem)
   Prostaglandin E2 [cytoplasmic] -> Prostaglandin E2 [extracellular]
   Genes: EGW09327_1

1199. 1.0 H2O (cytop) + 1.0 ATP (cytop) + 1.0 Prostaglandin E2 (extr) => 1.0 ADP (cytop) + 1.0 Prostaglandin E2 (cytop) + 1.0 Orthophosphate (cytop) (TO3001996_cytmem__cytmem)
   Prostaglandin E2 [extracellular] + ATP [cytoplasmic] + H2O [cytoplasmic] -> ADP [cytoplasmic] + Prostaglandin E2 [cytoplasmic] + Orthophosphate [cytoplasmic]
   Genes: I79_000397

1200. 1.0 H2O (cytop) + 1.0 ATP (cytop) + 1.0 Prostaglandin E2 (cytop) => 1.0 ADP (cytop) + 1.0 Orthophosphate (cytop) + 1.0 Prostaglandin E2 (extr) (TI3001541_cytmem__cytmem)
   Prostaglandin E2 [cytoplasmic] + ATP [cytoplasmic] + H2O [cytoplasmic] -> Prostaglandin E2 [extracellular] + ADP [cytoplasmic] + Orthophosphate [cytoplasmic]
   Genes: I79_000397

1201. 1.0 H+ (cytop) + 1.0 cis-4-Hydroxy-D-proline (cytop) => 1.0 cis-4-Hydroxy-D-proline (extr) + 1.0 H+ (extr) (TI1002175_cytmem__cytmem)
   cis-4-Hydroxy-D-proline [cytoplasmic] + H+ [cytoplasmic] -> cis-4-Hydroxy-D-proline [extracellular] + H+ [extracellular]
   Genes: EGW14112_1 or I79_000278 or EGW08830_1 or EGW06233_1 or EGW06771_1 or EGV96050_1

1202. 1.0 cis-4-Hydroxy-D-proline (extr) + 4.0 H+ (extr) => 4.0 H+ (cytop) + 1.0 cis-4-Hydroxy-D-proline (cytop) (TO1900147_cytmem__cytmem)
   cis-4-Hydroxy-D-proline [extracellular] + 4 H+ [extracellular] -> cis-4-Hydroxy-D-proline [cytoplasmic] + 4 H+ [cytoplasmic]
   Genes: EGW01240_1

1203. 1.0 cis-4-Hydroxy-D-proline (cytop) => 1.0 cis-4-Hydroxy-D-proline (extr) (TI0002175_cytmem__cytmem)
   cis-4-Hydroxy-D-proline [cytoplasmic] -> cis-4-Hydroxy-D-proline [extracellular]
   Genes: EGW08500_1 or EGW04497_1

1204. 1.0 cis-4-Hydroxy-D-proline (extr) + 1.0 H+ (extr) => 1.0 H+ (cytop) + 1.0 cis-4-Hydroxy-D-proline (cytop) (TO1002175_cytmem__cytmem)
   cis-4-Hydroxy-D-proline [extracellular] + H+ [extracellular] -> cis-4-Hydroxy-D-proline [cytoplasmic] + H+ [cytoplasmic]
   Genes: EGW10095_1 or EGW09599_1 or EGW08220_1 or EGW09660_1 or EGV93355_1 or EGW06008_1 or EGW08830_1 or EGW06771_1 or EGW08829_1 or EGW06117_1 or EGV95185_1 or EGV95191_1 or I79_000243 or EGV95189_1 or EGW08831_1 or EGV98702_1 or EGV98719_1 or EGV95053_1

1205. 1.0 cis-4-Hydroxy-D-proline (cytop) => 1.0 cis-4-Hydroxy-D-proline (vacu) (TO0002175_vacmem__vacmem)
   cis-4-Hydroxy-D-proline [cytoplasmic] -> cis-4-Hydroxy-D-proline [vacuole]
   Genes: EGW08500_1

1206. 1.0 H+ (vacu) + 1.0 cis-4-Hydroxy-D-proline (vacu) => 1.0 cis-4-Hydroxy-D-proline (cytop) + 1.0 H+ (cytop) (TI1002175_vacmem__vacmem)
   cis-4-Hydroxy-D-proline [vacuole] + H+ [vacuole] -> cis-4-Hydroxy-D-proline [cytoplasmic] + H+ [cytoplasmic]
   Genes: EGW14112_1 or I79_000278 or EGW08830_1 or EGW01754_1 or EGV96050_1

1207. 1.0 cis-4-Hydroxy-D-proline (cytop) + 1.0 H+ (cytop) => 1.0 H+ (vacu) + 1.0 cis-4-Hydroxy-D-proline (vacu) (TO1002175_vacmem__vacmem)
   cis-4-Hydroxy-D-proline [cytoplasmic] + H+ [cytoplasmic] -> cis-4-Hydroxy-D-proline [vacuole] + H+ [vacuole]
   Genes: EGW08220_1 or EGW09660_1 or EGV93355_1 or EGW08830_1 or EGW01754_1 or EGV99604_1 or EGW08829_1 or EGV95191_1 or EGV95189_1 or EGW08831_1 or I79_000953

1208. 1.0 cis-4-Hydroxy-D-proline (vacu) => 1.0 cis-4-Hydroxy-D-proline (cytop) (TI0002175_vacmem__vacmem)
   cis-4-Hydroxy-D-proline [vacuole] -> cis-4-Hydroxy-D-proline [cytoplasmic]
   Genes: EGW08500_1

1209. 1.0 cis-4-Hydroxy-D-proline (extr) => 1.0 cis-4-Hydroxy-D-proline (cytop) (TO0002175_cytmem__cytmem)
   cis-4-Hydroxy-D-proline [extracellular] -> cis-4-Hydroxy-D-proline [cytoplasmic]
   Genes: EGW08500_1

1210. 1.0 Phosphocreatine (extr) => 1.0 Phosphocreatine (cytop) (TO0001550_cytmem__cytmem)
   Phosphocreatine [extracellular] -> Phosphocreatine [cytoplasmic]
   Genes: EGW08500_1

1211. 1.0 Phosphocreatine (cytop) => 1.0 Phosphocreatine (vacu) (TO0001550_vacmem__vacmem)
   Phosphocreatine [cytoplasmic] -> Phosphocreatine [vacuole]
   Genes: EGW08500_1

1212. 1.0 Phosphocreatine (vacu) => 1.0 Phosphocreatine (cytop) (TI0001550_vacmem__vacmem)
   Phosphocreatine [vacuole] -> Phosphocreatine [cytoplasmic]
   Genes: EGW08500_1

1213. 1.0 Phosphocreatine (cytop) => 1.0 Phosphocreatine (extr) (TI0001550_cytmem__cytmem)
   Phosphocreatine [cytoplasmic] -> Phosphocreatine [extracellular]
   Genes: EGW08500_1 or EGW04497_1

1214. 1.0 Phosphocreatine (extr) + 4.0 H+ (extr) => 4.0 H+ (cytop) + 1.0 Phosphocreatine (cytop) (TO1900173_cytmem__cytmem)
   4 H+ [extracellular] + Phosphocreatine [extracellular] -> Phosphocreatine [cytoplasmic] + 4 H+ [cytoplasmic]
   Genes: EGW01240_1

1215. 1.0 H+ (cytop) + 1.0 Phosphocreatine (cytop) => 1.0 Phosphocreatine (extr) + 1.0 H+ (extr) (TI1001550_cytmem__cytmem)
   Phosphocreatine [cytoplasmic] + H+ [cytoplasmic] -> H+ [extracellular] + Phosphocreatine [extracellular]
   Genes: EGW14112_1 or I79_000278 or EGW08830_1 or EGW06233_1 or EGW06771_1 or EGV96050_1

1216. 1.0 Phosphocreatine (extr) + 1.0 H+ (extr) => 1.0 H+ (cytop) + 1.0 Phosphocreatine (cytop) (TO1001550_cytmem__cytmem)
   H+ [extracellular] + Phosphocreatine [extracellular] -> Phosphocreatine [cytoplasmic] + H+ [cytoplasmic]
   Genes: EGW10095_1 or EGW09599_1 or EGW08220_1 or EGW09660_1 or EGV93355_1 or EGW06008_1 or EGW08830_1 or EGW06771_1 or EGW08829_1 or EGW06117_1 or EGV95185_1 or EGV95191_1 or I79_000243 or EGV95189_1 or EGW08831_1 or EGV98702_1 or EGV98719_1 or EGV95053_1

1217. 1.0 Phosphocreatine (cytop) + 1.0 H+ (cytop) => 1.0 H+ (vacu) + 1.0 Phosphocreatine (vacu) (TO1001550_vacmem__vacmem)
   Phosphocreatine [cytoplasmic] + H+ [cytoplasmic] -> Phosphocreatine [vacuole] + H+ [vacuole]
   Genes: EGW08220_1 or EGW09660_1 or EGV93355_1 or EGW08830_1 or EGW01754_1 or EGV99604_1 or EGW08829_1 or EGV95191_1 or EGV95189_1 or EGW08831_1 or I79_000953

1218. 1.0 H+ (vacu) + 1.0 Phosphocreatine (vacu) => 1.0 Phosphocreatine (cytop) + 1.0 H+ (cytop) (TI1001550_vacmem__vacmem)
   Phosphocreatine [vacuole] + H+ [vacuole] -> Phosphocreatine [cytoplasmic] + H+ [cytoplasmic]
   Genes: EGW14112_1 or I79_000278 or EGW08830_1 or EGW01754_1 or EGV96050_1